Tryptophan metabolism in [Bacteroides] pectinophilus (metagenomic species pangenome msp_0376)
Subsystem of Gut microbiome atlas model msp_0376, a genome-scale metabolic model of [Bacteroides] pectinophilus (metagenomic species pangenome msp_0376). It holds 4 reactions.
The model file names no subsystems; reactions are grouped by the subsystem or pathway that their identifiers have in BiGG, VMH, KEGG or MetaCyc, so a group may be only a fragment of its pathway.

- H2O + Formylanthranilate <-> Formate + H+ + Anthranilate in the cytosol. N-Formylanthranilate amidohydrolase (EC 3.5.1.9), no gene assigned.
- H2O + N-Formylkynurenine <-> Formate + H+ + L-Kynurenine in the cytosol. N-Formyl-L-kynurenine amidohydrolase (EC 3.5.1.9), no gene assigned.
- H2O + 5-Hydroxy-N-formylkynurenine <-> Formate + H+ + 5-Hydroxykynurenine in the cytosol. Aryl-formylamine amidohydrolase (EC 3.5.1.9), no gene assigned.
- H2O + Indole-3-acetamide -> NH3 + Indoleacetate in the cytosol. Indole-3-acetamide amidohydrolase (EC 3.5.1.4), no gene assigned.